A KEGG organism pathway
Organism: Aggregatibacter actinomycetemcomitans D11S-1 (Prokaryotes > Bacteria > other Gammaproteobacteria > Aggregatibacter)
The steps and any description are KEGG's general ones. This genome's genes are matched to them by orthology.

[Reactions]
* Pyruvate => (S)-2-Acetolactate. (S)-2-Acetolactate + CO2 <=> 2 Pyruvate (R00226, EC 2.2.1.6). Catalysed by acetolactate synthase I/II/III large subunit: D11S_0362.
* 3-Methyl-2-oxobutanoic acid <=> L-Valine. L-Valine + 2-Oxoglutarate <=> 3-Methyl-2-oxobutanoic acid + L-Glutamate (R01214, EC 2.6.1.42). Catalysed by branched-chain amino acid aminotransferase: D11S_1112.
* 2-Oxobutanoate => (S)-2-Aceto-2-hydroxybutanoate. Pyruvate + 2-Oxobutanoate <=> (S)-2-Aceto-2-hydroxybutanoate + CO2 (R08648, EC 2.2.1.6). Catalysed by acetolactate synthase I/II/III large subunit: D11S_0362.
* (S)-3-Methyl-2-oxopentanoic acid <=> L-Isoleucine. L-Isoleucine + 2-Oxoglutarate <=> (S)-3-Methyl-2-oxopentanoic acid + L-Glutamate (R02199, EC 2.6.1.42). Catalysed by branched-chain amino acid aminotransferase: D11S_1112.
* 4-Phospho-L-aspartate => L-Aspartate 4-semialdehyde. L-Aspartate 4-semialdehyde + Orthophosphate + NADP+ <=> 4-Phospho-L-aspartate + NADPH + H+ (R02291, EC 1.2.1.11). Catalysed by aspartate-semialdehyde dehydrogenase: D11S_0553.
* 2-Oxoglutarate <=> L-Glutamate. L-Alanine + 2-Oxoglutarate <=> Pyruvate + L-Glutamate (R00258, EC 2.6.1.2). Catalysed by alanine-synthesizing transaminase: D11S_2017.
* Links 2-Oxoglutarate + L-Phenylalanine and L-Glutamate + Phenylpyruvate. L-Phenylalanine + 2-Oxoglutarate <=> Phenylpyruvate + L-Glutamate (R00694, EC 2.6.1.1). Catalysed by aspartate aminotransferase: D11S_1340.
* Links 2-Oxoglutarate + L-Tyrosine and L-Glutamate + 3-(4-Hydroxyphenyl)pyruvate. L-Tyrosine + 2-Oxoglutarate <=> 3-(4-Hydroxyphenyl)pyruvate + L-Glutamate (R00734, EC 2.6.1.1). Catalysed by aspartate aminotransferase: D11S_1340.
* 2-Oxoglutarate => Succinyl-CoA. 2-Oxoglutarate + CoA + NAD+ <=> Succinyl-CoA + CO2 + NADH + H+ (R08549, EC 1.2.1.105). Catalysed by 2-oxoglutarate dehydrogenase E1 component: D11S_1754; dihydrolipoyl dehydrogenase: D11S_1238; 2-oxoglutarate dehydrogenase E2 component (dihydrolipoamide succinyltransferase): D11S_1753.
* 2-Oxoadipate => Glutaryl-CoA. 2-Oxoadipate + CoA + NAD+ <=> Glutaryl-CoA + CO2 + NADH + H+ (R01933, EC 1.2.1.-). Catalysed by dihydrolipoyl dehydrogenase: D11S_1238; 2-oxoglutarate dehydrogenase E2 component (dihydrolipoamide succinyltransferase): D11S_1753.
* Pyruvate => Acetyl-CoA. Pyruvate + CoA + NAD+ <=> Acetyl-CoA + CO2 + NADH + H+ (R00209, EC 1.2.1.104). Catalysed by pyruvate dehydrogenase E1 component: aceE (D11S_1236); dihydrolipoyl dehydrogenase: D11S_1238; pyruvate dehydrogenase E2 component (dihydrolipoyllysine-residue acetyltransferase): D11S_1237.
* 3-Methyl-2-oxobutanoic acid => 2-Methylpropanoyl-CoA. 3-Methyl-2-oxobutanoic acid + CoA + NAD+ <=> 2-Methylpropanoyl-CoA + CO2 + NADH + H+ (R01210, EC 1.2.1.25). Catalysed by dihydrolipoyl dehydrogenase: D11S_1238.
* 2-Oxobutanoate <=> (S)-2-Aminobutanoate. (S)-2-Aminobutanoate + 2-Oxoglutarate <=> 2-Oxobutanoate + L-Glutamate (R10991, EC 2.6.1.42). Catalysed by branched-chain amino acid aminotransferase: D11S_1112.
* (S)-3-Methyl-2-oxopentanoic acid => (S)-2-Methylbutanoyl-CoA. (S)-3-Methyl-2-oxopentanoic acid + CoA + NAD+ <=> (S)-2-Methylbutanoyl-CoA + CO2 + NADH + H+ (R03171, EC 1.2.1.25). Catalysed by dihydrolipoyl dehydrogenase: D11S_1238.
* Oxaloacetate <=> L-Aspartate. L-Aspartate + 2-Oxoglutarate <=> Oxaloacetate + L-Glutamate (R00355, EC 2.6.1.1). Catalysed by aspartate aminotransferase: D11S_1340.
* 4-Methyl-2-oxopentanoate <=> L-Leucine. L-Leucine + 2-Oxoglutarate <=> 4-Methyl-2-oxopentanoate + L-Glutamate (R01090, EC 2.6.1.42). Catalysed by branched-chain amino acid aminotransferase: D11S_1112.
* 4-Methyl-2-oxopentanoate => 3-Methylbutanoyl-CoA. 4-Methyl-2-oxopentanoate + CoA + NAD+ <=> 3-Methylbutanoyl-CoA + CO2 + NADH + H+ (R01651, EC 1.2.1.25). Catalysed by dihydrolipoyl dehydrogenase: D11S_1238.
* Links 2-Oxo-5-methylthiopentanoic acid and Homomethionine. 2-Oxo-5-methylthiopentanoic acid + L-Amino acid <=> Homomethionine + 2-Oxo acid (R08622, EC 2.6.1.-). Catalysed by branched-chain amino acid aminotransferase: D11S_1112.
* Links 2-Oxo-6-methylthiohexanoic acid and Dihomomethionine. 2-Oxo-6-methylthiohexanoic acid + L-Amino acid <=> Dihomomethionine + 2-Oxo acid (R08626, EC 2.6.1.-). Catalysed by branched-chain amino acid aminotransferase: D11S_1112.

This pathway is 2-Oxocarboxylic acid metabolism - Aggregatibacter actinomycetemcomitans D11S-1.
KEGG pathway aat01210
Class: Pathway map

[Modules complete in this genome]
* Citrate cycle, second carbon oxidation, 2-oxoglutarate => oxaloacetate (M00011)
* Pyruvate oxidation, pyruvate => acetyl-CoA (M00307)
